Peptidoglycan biosynthesis in Chloracidobacterium thermophilum (strain B)
Subsystem of Path2Models BMID000000141845, a genome-scale metabolic model of Chloracidobacterium thermophilum (strain B). It holds 14 reactions and 21 genes.
The model assigns no subsystems; reactions are grouped by the KEGG pathway of their KEGG reaction, so a group may be only a fragment of its pathway. Arrows are two-way because the pipeline did not curate directions.

- H(+) + UDP-N-acetylmuramoyl-L-alanyl-D-glutamyl-6-carboxy-L-lysyl-D-alanyl-D-alanine + ADP + phosphate <=> UDP-N-acetylmuramoyl-L-alanyl-D-gamma-glutamyl-meso-2,6-diaminoheptanedioate(4-) + ATP + D-alanyl-D-alanine in the intracellular. UDP-N-acetylmuramoyl-L-alanyl-D-glutamyl-meso-2,6-diaminoheptanedioate:D-alanyl-D-alanine ligase(ADP-forming) (EC 6.3.2.10, 6.3.2.15), encoded by Cabther_A0647 or MetaCyc_GHDQ_647_MONOMER. KEGG R04617.
- H(+) + D-alanyl-D-alanine + ADP + phosphate <=> 2 D-alanine zwitterion + ATP in the intracellular. D-alanine:D-alanine ligase (ADP-forming) (EC 6.3.2.4), encoded by Cabther_A1113 or MetaCyc_GHDQ_1113_MONOMER. KEGG R01150.
- H(+) + ADP + UDP-N-acetyl-alpha-D-muramoyl-L-alanyl-gamma-D-glutamyl-L-lysyl-D-alanyl-D-alanine + phosphate <=> ATP + D-alanyl-D-alanine + UDP-N-acetylmuramoyl-L-alanyl-D-gamma-glutamyl-L-lysine(3-) in the intracellular. UDP-N-acetylmuramoyl-L-alanyl-D-glutamyl-L-lysine:alanyl-D-alanine ligase (ADP-forming) (EC 6.3.2.10), encoded by Cabther_A0647. KEGG R04573.
- H(+) + UDP-N-acetylmuramoyl-L-alanyl-D-gamma-glutamyl-meso-2,6-diaminoheptanedioate(4-) + ADP + phosphate <=> ATP + meso-2,6-diaminopimelic acid dizwitterion + UDP-N-acetylmuramoyl-L-alanyl-D-glutamate(4-) in the intracellular. UDP-N-acetylmuramoyl-L-alanyl-D-glutamate:(L)-meso-2,6-diaminoheptanedioate gamma-ligase (ADP-forming) (EC 6.3.2.13), encoded by Cabther_A0648 or MetaCyc_GHDQ_648_MONOMER. KEGG R02788.
- H(+) + ADP + phosphate + UDP-N-acetylmuramoyl-L-alanyl-D-glutamate(4-) <=> UDP-N-acetylmuramoyl-L-alaninate(3-) + ATP + D-glutamate in the intracellular. UDP-N-acetylmuramoyl-L-alanine:D-glutamate ligase(ADP-forming) (EC 6.3.2.9), encoded by Cabther_A0645 or MetaCyc_GHDQ_645_MONOMER. KEGG R02783.
- H(+) + UDP-N-acetylmuramoyl-L-alaninate(3-) + ADP + phosphate <=> ATP + L-alanine zwitterion + UDP-N-acetyl-alpha-D-muramate in the intracellular. UDP-N-acetylmuramate:L-alanine ligase (ADP-forming) (EC 6.3.2.8), encoded by Cabther_A0642 or MetaCyc_GHDQ_642_MONOMER. KEGG R03193.
- H(+) + NADH(2-) + UDP-N-acetyl-3-O-(1-carboxylatovinyl)-alpha-D-glucosamine <=> UDP-N-acetyl-alpha-D-muramate + NAD(+) in the intracellular. UDP-N-acetylmuramate:NADP+ oxidoreductase (EC 1.1.1.158), encoded by Cabther_A0641. KEGG R03191.
- H(+) + UDP-N-acetyl-3-O-(1-carboxylatovinyl)-alpha-D-glucosamine + NADPH <=> NADP(+) + UDP-N-acetyl-alpha-D-muramate in the intracellular. UDP-N-acetylmuramate:NADP+ oxidoreductase (EC 1.1.1.158), encoded by Cabther_A0641 or MetaCyc_GHDQ_641_MONOMER. KEGG R03192.
- H2O + Undecaprenyl diphosphate <=> H(+) + ditrans,octacis-undecaprenyl phosphate + phosphate in the intracellular. undecaprenyl-diphosphate phosphohydrolase (EC 3.6.1.27), encoded by Cabther_A1143. KEGG R05627.
- undecaprenyldiphosphonato-N-acetylmuramoyl-L-alanyl-D-gamma-glutamyl-L-lysyl-D-alanyl-D-alanine + UMP(2-) <=> UDP-N-acetyl-alpha-D-muramoyl-L-alanyl-gamma-D-glutamyl-L-lysyl-D-alanyl-D-alanine + ditrans,octacis-undecaprenyl phosphate in the intracellular. UDPMurAc(oyl-L-Ala-D-gamma-Glu-L-Lys-D-Ala-D-Ala):undecaprenyl-phosphate phospho-N-acetylmuramoyl-pentapeptide-transferase (EC 2.7.8.13), encoded by Cabther_A0646. KEGG R05629.
- UDP-N-acetylmuramoyl-L-alanyl-D-glutamyl-6-carboxy-L-lysyl-D-alanyl-D-alanine + ditrans,octacis-undecaprenyl phosphate <=> N-acetylmuramoyl-L-alanyl-D-glutamyl-meso-2,6-diaminopimelyl-D-alanyl-D-alanine-diphosphoundecaprenol + UMP(2-) in the intracellular. UDP-N-acetylmuramoyl-L-alanyl-gamma-D-glutamyl-meso-2,6-diaminopimeloyl-D-alanyl-D-alanine:undecaprenyl-phosphate phospho-N-acetylmuramoyl-pentapeptide-transferase (EC 2.7.8.13), encoded by Cabther_A0646 or MetaCyc_GHDQ_2964_MONOMER or MetaCyc_GHDQ_646_MONOMER. KEGG R05630.
- H(+) + N-acetylmuramoyl-L-alanyl-D-glutamyl-meso-2,6-diaminopimelyl-D-alanyl-D-alanine-diphosphoundecaprenyl-N-acetylglucosamine + UDP <=> N-acetylmuramoyl-L-alanyl-D-glutamyl-meso-2,6-diaminopimelyl-D-alanyl-D-alanine-diphosphoundecaprenol + UDP-N-acetyl-alpha-D-glucosamine(2-) in the intracellular. UDP-N-acetyl-D-glucosamine:undecaprenyl-diphospho-N-acetylmuramoyl-L-alanyl-gamma-D-glutamyl-meso-2,6-diaminopimeloyl-D-alanyl-D-alanine 4-beta-N-acetylglucosaminlytransferase (EC 2.4.1.227), encoded by Cabther_A0643 or MetaCyc_GHDQ_2956_MONOMER or MetaCyc_GHDQ_643_MONOMER. KEGG R05032, R06174.
- UDP-N-acetyl-alpha-D-glucosamine(2-) + phosphoenolpyruvate <=> UDP-N-acetyl-3-O-(1-carboxylatovinyl)-alpha-D-glucosamine + phosphate in the intracellular. Phosphoenolpyruvate:UDP-N-acetyl-D-glucosamine 1-carboxyvinyl-transferase (EC 2.5.1.7), encoded by Cabther_A2128 or MetaCyc_GHDQ_2128_MONOMER. KEGG R00660.
- H(+) + undecaprenyldiphosphonato-N-acetyl-(N-acetylglucosaminyl)muramoyl-L-alanyl-gamma-D-glutamyl-L-lysyl-D-alanyl-D-alanine + UDP <=> undecaprenyldiphosphonato-N-acetylmuramoyl-L-alanyl-D-gamma-glutamyl-L-lysyl-D-alanyl-D-alanine + UDP-N-acetyl-alpha-D-glucosamine(2-) in the intracellular. UDP-N-acetyl-D-glucosamine:N-acetyl-alpha-D-muramyl(oyl-L-Ala-gamma-D-Glu-L-Lys-D-Ala-D-Ala)-diphosphoundecaprenol 4-beta-N-acetylglucosaminlytransferase (EC 2.4.1.227), encoded by Cabther_A0643 or MetaCyc_GHDQ_643_MONOMER. KEGG R05662, R06173.

Genes: Cabther_A0647, MetaCyc_GHDQ_647_MONOMER, Cabther_A0648, MetaCyc_GHDQ_648_MONOMER, Cabther_A0642, MetaCyc_GHDQ_642_MONOMER, Cabther_A0645, MetaCyc_GHDQ_645_MONOMER, Cabther_A1113, MetaCyc_GHDQ_1113_MONOMER, Cabther_A2128, MetaCyc_GHDQ_2128_MONOMER, Cabther_A0641, MetaCyc_GHDQ_641_MONOMER, Cabther_A1143, Cabther_A0643, MetaCyc_GHDQ_643_MONOMER, Cabther_A0646, MetaCyc_GHDQ_2964_MONOMER, MetaCyc_GHDQ_646_MONOMER, MetaCyc_GHDQ_2956_MONOMER